Pathway: Biosynthesis of secondary metabolites - Kitasatospora purpeofusca (part 1 of 2)
KEGG pathway kpur01110
Organism: Kitasatospora purpeofusca (Prokaryotes > Bacteria > Actinomycetota > Kitasatospora)
Genes are placed on KEGG's reference pathway by orthology. The organism may not use every step.
Only part of this genome's gene assignments is listed here.
Class: Pathway map

Valine/isoleucine biosynthesis, pyruvate => valine / 2-oxobutanoate => isoleucine (module M00019, complete in this genome)
(1) Pyruvate <=> (S)-2-Acetolactate. (S)-2-Acetolactate + CO2 <=> 2 Pyruvate (R00226, EC 2.2.1.6). Catalysed by acetolactate synthase I/III small subunit: ilvN (ACFCLZ_14535).
(2) (S)-2-Acetolactate <=> 3-Hydroxy-3-methyl-2-oxobutanoic acid (R05071, EC 1.1.1.86). Catalysed by ketol-acid reductoisomerase: ilvC (ACFCLZ_14530).
(3) 3-Hydroxy-3-methyl-2-oxobutanoic acid <=> (R)-2,3-Dihydroxy-3-methylbutanoate. (R)-2,3-Dihydroxy-3-methylbutanoate + NADP+ <=> 3-Hydroxy-3-methyl-2-oxobutanoic acid + NADPH + H+ (R04440, EC 1.1.1.86). Catalysed by ketol-acid reductoisomerase: ilvC.
Alternative to steps 2-3: (S)-2-Acetolactate => (R)-2,3-Dihydroxy-3-methylbutanoate. (R)-2,3-Dihydroxy-3-methylbutanoate + NADP+ <=> (S)-2-Acetolactate + NADPH + H+ (R04439, EC 1.1.1.86). Catalysed by ketol-acid reductoisomerase: ilvC.
(4) (R)-2,3-Dihydroxy-3-methylbutanoate <=> 3-Methyl-2-oxobutanoic acid. (R)-2,3-Dihydroxy-3-methylbutanoate <=> 3-Methyl-2-oxobutanoic acid + H2O (R04441, EC 4.2.1.9). Catalysed by dihydroxy-acid dehydratase: ilvD (ACFCLZ_21820).
(5) 3-Methyl-2-oxobutanoic acid <=> L-Valine. L-Valine + 2-Oxoglutarate <=> 3-Methyl-2-oxobutanoic acid + L-Glutamate (R01214, EC 2.6.1.42). Catalysed by branched-chain amino acid aminotransferase: ACFCLZ_14500, ACFCLZ_24605.
(6) New starting compound: 2-Oxobutanoate <=> (S)-2-Aceto-2-hydroxybutanoate. Pyruvate + 2-Oxobutanoate <=> (S)-2-Aceto-2-hydroxybutanoate + CO2 (R08648, EC 2.2.1.6). Catalysed by acetolactate synthase I/III small subunit: ilvN.
(7) (S)-2-Aceto-2-hydroxybutanoate <=> (R)-3-Hydroxy-3-methyl-2-oxopentanoate (R05069, EC 1.1.1.86). Catalysed by ketol-acid reductoisomerase: ilvC.
(8) (R)-3-Hydroxy-3-methyl-2-oxopentanoate <=> (R)-2,3-Dihydroxy-3-methylpentanoate. (R)-2,3-Dihydroxy-3-methylpentanoate + NADP+ <=> (R)-3-Hydroxy-3-methyl-2-oxopentanoate + NADPH + H+ (R05068, EC 1.1.1.86). Catalysed by ketol-acid reductoisomerase: ilvC.
(9) (R)-2,3-Dihydroxy-3-methylpentanoate <=> (S)-3-Methyl-2-oxopentanoic acid. (R)-2,3-Dihydroxy-3-methylpentanoate <=> (S)-3-Methyl-2-oxopentanoic acid + H2O (R05070, EC 4.2.1.9). Catalysed by dihydroxy-acid dehydratase: ilvD.
(10) (S)-3-Methyl-2-oxopentanoic acid <=> L-Isoleucine. L-Isoleucine + 2-Oxoglutarate <=> (S)-3-Methyl-2-oxopentanoic acid + L-Glutamate (R02199, EC 2.6.1.42). Catalysed by branched-chain amino acid aminotransferase: ACFCLZ_14500, ACFCLZ_24605.

Histidine biosynthesis, PRPP => histidine (module M00026, complete in this genome)
(1) 5-Phospho-alpha-D-ribose 1-diphosphate <=> 1-(5-Phospho-D-ribosyl)-ATP. 1-(5-Phospho-D-ribosyl)-ATP + Diphosphate <=> ATP + 5-Phospho-alpha-D-ribose 1-diphosphate (R01071, EC 2.4.2.17). Catalysed by ATP phosphoribosyltransferase: hisG (ACFCLZ_06940).
(2) 1-(5-Phospho-D-ribosyl)-ATP <=> Phosphoribosyl-AMP. Reaction R04035.
(3) Phosphoribosyl-AMP <=> 5-(5-Phospho-D-ribosylaminoformimino)-1-(5-phosphoribosyl)-imidazole-4-carboxamide. Phosphoribosyl-AMP + H2O <=> 5-(5-Phospho-D-ribosylaminoformimino)-1-(5-phosphoribosyl)-imidazole-4-carboxamide (R04037, EC 3.5.4.19). Catalysed by phosphoribosyl-AMP cyclohydrolase: hisI (ACFCLZ_11050).
(4) 5-(5-Phospho-D-ribosylaminoformimino)-1-(5-phosphoribosyl)-imidazole-4-carboxamide <=> N-(5'-Phospho-D-1'-ribulosylformimino)-5-amino-1-(5''-phospho-D-ribosyl)-4-imidazolecarboxamide. Reaction R04640.
(5) N-(5'-Phospho-D-1'-ribulosylformimino)-5-amino-1-(5''-phospho-D-ribosyl)-4-imidazolecarboxamide <=> D-erythro-1-(Imidazol-4-yl)glycerol 3-phosphate. N-(5'-Phospho-D-1'-ribulosylformimino)-5-amino-1-(5''-phospho-D-ribosyl)-4-imidazolecarboxamide + L-Glutamine <=> D-erythro-1-(Imidazol-4-yl)glycerol 3-phosphate + 1-(5'-Phosphoribosyl)-5-amino-4-imidazolecarboxamide + L-Glutamate (R04558, EC 4.3.2.10). Catalysed by imidazole glycerol-phosphate synthase subunit HisF: hisF (ACFCLZ_11075); imidazole glycerol-phosphate synthase subunit HisH: hisH (ACFCLZ_11090).
(6) D-erythro-1-(Imidazol-4-yl)glycerol 3-phosphate <=> 3-(Imidazol-4-yl)-2-oxopropyl phosphate. Reaction R03457.
(7) 3-(Imidazol-4-yl)-2-oxopropyl phosphate <=> L-Histidinol phosphate. Reaction R03243.
(8) L-Histidinol phosphate <=> L-Histidinol. L-Histidinol phosphate + H2O <=> L-Histidinol + Orthophosphate (R03013, EC 3.1.3.15). Catalysed by histidinol-phosphatase: hisN (ACFCLZ_15665).
(9) L-Histidinol <=> L-Histidinal. L-Histidinol + NAD+ <=> L-Histidinal + NADH + H+ (R03012, EC 1.1.1.23). Catalysed by histidinol dehydrogenase: hisD (ACFCLZ_11110).
(10) L-Histidinal <=> L-Histidine. L-Histidinal + H2O + NAD+ <=> L-Histidine + NADH + H+ (R01163, EC 1.1.1.23). Catalysed by histidinol dehydrogenase: hisD.

Heme biosynthesis, plants and bacteria, glutamate => heme (module M00121, complete in this genome)
(1) L-Glutamate <=> L-Glutamyl-tRNA(Glu). tRNA(Glu) + L-Glutamate + ATP <=> L-Glutamyl-tRNA(Glu) + Diphosphate + AMP (R05578, EC 6.1.1.17). Catalysed by glutamyl-tRNA synthetase: gltX (ACFCLZ_14440), gltX (ACFCLZ_26300).
(2) L-Glutamyl-tRNA(Glu) <=> (S)-4-Amino-5-oxopentanoate. Reaction R04109.
(3) (S)-4-Amino-5-oxopentanoate <=> 5-Aminolevulinate. Reaction R02272.
(4) 5-Aminolevulinate <=> Porphobilinogen. 2 5-Aminolevulinate <=> Porphobilinogen + 2 H2O (R00036, EC 4.2.1.24). Catalysed by porphobilinogen synthase: hemB (ACFCLZ_21925).
(5) Porphobilinogen <=> Hydroxymethylbilane. 4 Porphobilinogen + H2O <=> Hydroxymethylbilane + 4 Ammonia (R00084, EC 2.5.1.61). Catalysed by hydroxymethylbilane synthase: hemC (ACFCLZ_09355), hemC (ACFCLZ_21915), hemC (ACFCLZ_25125).
(6) Hydroxymethylbilane <=> Uroporphyrinogen III. Reaction R03165.
(7) Uroporphyrinogen III <=> Coproporphyrinogen III. Uroporphyrinogen III <=> Coproporphyrinogen III + 4 CO2 (R03197, EC 4.1.1.37). Catalysed by uroporphyrinogen decarboxylase: hemE (ACFCLZ_26695).
(8) Coproporphyrinogen III <=> Protoporphyrinogen IX. Reaction R03220 or R06895.
(9) Protoporphyrinogen IX <=> Protoporphyrin. Protoporphyrinogen IX + 3 Oxygen <=> Protoporphyrin + 3 Hydrogen peroxide (R03222, EC 1.3.3.4). Catalysed by protoporphyrinogen/coproporphyrinogen III oxidase: hemG (ACFCLZ_26715).
(10) Protoporphyrin <=> Heme. Reaction R00310.

C5 isoprenoid biosynthesis, mevalonate pathway (module M00095, complete in this genome)
(1) Acetyl-CoA <=> Acetoacetyl-CoA. 2 Acetyl-CoA <=> CoA + Acetoacetyl-CoA (R00238, EC 2.3.1.9). Catalysed by acetyl-CoA C-acetyltransferase: ACFCLZ_09890.
(2) Acetoacetyl-CoA + Acetyl-CoA <=> (S)-3-Hydroxy-3-methylglutaryl-CoA. (S)-3-Hydroxy-3-methylglutaryl-CoA + CoA <=> Acetyl-CoA + H2O + Acetoacetyl-CoA (R01978, EC 2.3.3.10). Catalysed by hydroxymethylglutaryl-CoA synthase: ACFCLZ_20480.
(3) (S)-3-Hydroxy-3-methylglutaryl-CoA <=> (R)-Mevalonate. Reaction R02082.
(4) (R)-Mevalonate <=> (R)-5-Phosphomevalonate. ATP + (R)-Mevalonate <=> ADP + (R)-5-Phosphomevalonate (R02245, EC 2.7.1.36). Catalysed by mevalonate kinase: mvk (ACFCLZ_20505).
(5) (R)-5-Phosphomevalonate <=> (R)-5-Diphosphomevalonate. Reaction R03245.
(6) (R)-5-Diphosphomevalonate <=> Isopentenyl diphosphate. ATP + (R)-5-Diphosphomevalonate <=> ADP + Orthophosphate + Isopentenyl diphosphate + CO2 (R01121, EC 4.1.1.33). Catalysed by diphosphomevalonate decarboxylase: mvaD (ACFCLZ_20500).
(7) Isopentenyl diphosphate <=> Dimethylallyl diphosphate (R01123, EC 5.3.3.2). Catalysed by isopentenyl-diphosphate Delta-isomerase: fni (ACFCLZ_20490), idi (ACFCLZ_31675).

C5 isoprenoid biosynthesis, non-mevalonate pathway (module M00096, complete in this genome)
(1) D-Glyceraldehyde 3-phosphate + Pyruvate <=> 1-Deoxy-D-xylulose 5-phosphate. Reaction R05636.
(2) 1-Deoxy-D-xylulose 5-phosphate <=> 2-C-Methyl-D-erythritol 4-phosphate. 2-C-Methyl-D-erythritol 4-phosphate + NADP+ <=> 1-Deoxy-D-xylulose 5-phosphate + NADPH + H+ (R05688, EC 1.1.1.267). Catalysed by 1-deoxy-D-xylulose-5-phosphate reductoisomerase: dxr (ACFCLZ_13875).
(3) 2-C-Methyl-D-erythritol 4-phosphate <=> 4-(Cytidine 5'-diphospho)-2-C-methyl-D-erythritol. Reaction R05633.
(4) 4-(Cytidine 5'-diphospho)-2-C-methyl-D-erythritol <=> 2-Phospho-4-(cytidine 5'-diphospho)-2-C-methyl-D-erythritol. Reaction R05634.
(5) 2-Phospho-4-(cytidine 5'-diphospho)-2-C-methyl-D-erythritol <=> 2-C-Methyl-D-erythritol 2,4-cyclodiphosphate. 2-Phospho-4-(cytidine 5'-diphospho)-2-C-methyl-D-erythritol <=> 2-C-Methyl-D-erythritol 2,4-cyclodiphosphate + CMP (R05637, EC 4.6.1.12). Catalysed by 2-C-methyl-D-erythritol 2,4-cyclodiphosphate synthase: ispF (ACFCLZ_21505).
(6) 2-C-Methyl-D-erythritol 2,4-cyclodiphosphate <=> 1-Hydroxy-2-methyl-2-butenyl 4-diphosphate. 2-C-Methyl-D-erythritol 2,4-cyclodiphosphate + 2 Reduced ferredoxin <=> 1-Hydroxy-2-methyl-2-butenyl 4-diphosphate + H2O + 2 Oxidized ferredoxin (R08689, EC 1.17.7.1). Catalysed by (E)-4-hydroxy-3-methylbut-2-enyl-diphosphate synthase: ispG (ACFCLZ_13865). Alternatively: 1-Hydroxy-2-methyl-2-butenyl 4-diphosphate + H2O + Oxidized flavodoxin <=> 2-C-Methyl-D-erythritol 2,4-cyclodiphosphate + Reduced flavodoxin (R10859, EC 1.17.7.3). Catalysed by (E)-4-hydroxy-3-methylbut-2-enyl-diphosphate synthase: ispG.
(7) 1-Hydroxy-2-methyl-2-butenyl 4-diphosphate <=> Isopentenyl diphosphate. Reaction R05884.
(8) Isopentenyl diphosphate <=> Dimethylallyl diphosphate. Reaction R01123 (fni, idi), as in step 7 of module M00095.

Ornithine-ammonia cycle (module M00978, complete in this genome)
(1) Ammonia <=> L-Glutamine. Reaction R00253.
(2) L-Glutamine <=> Carbamoyl phosphate. 2 ATP + L-Glutamine + HCO3- + H2O <=> 2 ADP + Orthophosphate + L-Glutamate + Carbamoyl phosphate (R00575, EC 6.3.5.5). Catalysed by carbamoyl-phosphate synthase large subunit: carB (ACFCLZ_05675), carB (ACFCLZ_08260); carbamoyl-phosphate synthase small subunit: carA (ACFCLZ_08265).
(3) Carbamoyl phosphate <=> L-Citrulline. Carbamoyl phosphate + L-Ornithine <=> Orthophosphate + L-Citrulline (R01398, EC 2.1.3.3). Catalysed by ornithine carbamoyltransferase: argF (ACFCLZ_13565).
(4) L-Citrulline <=> N-(L-Arginino)succinate. Reaction R01954.
(5) N-(L-Arginino)succinate <=> L-Arginine. N-(L-Arginino)succinate <=> Fumarate + L-Arginine (R01086, EC 4.3.2.1). Catalysed by argininosuccinate lyase: argH (ACFCLZ_08735).
(6) L-Arginine <=> CO2 + Ammonia. L-Arginine + 2 H2O <=> L-Ornithine + CO2 + 2 Ammonia (R13308, EC 3.5.3.27). Catalysed by arginine dihydrolase: ddaH (ACFCLZ_04415), ddaH (ACFCLZ_07590), ddaH (ACFCLZ_34215).

Leucine biosynthesis, 2-oxoisovalerate => 2-oxoisocaproate (module M00432, complete in this genome)
(1) 3-Methyl-2-oxobutanoic acid + Acetyl-CoA <=> alpha-Isopropylmalate. alpha-Isopropylmalate + CoA <=> Acetyl-CoA + 3-Methyl-2-oxobutanoic acid + H2O (R01213, EC 2.3.3.13). Catalysed by 2-isopropylmalate synthase: leuA (ACFCLZ_13040), cimA (ACFCLZ_14495).
(2) alpha-Isopropylmalate <=> (2R,3S)-3-Isopropylmalate. alpha-Isopropylmalate <=> 2-Isopropylmaleate + H2O (R03968, EC 4.2.1.33). Catalysed by 3-isopropylmalate/(R)-2-methylmalate dehydratase large subunit: leuC (ACFCLZ_14405); 3-isopropylmalate/(R)-2-methylmalate dehydratase small subunit: leuD (ACFCLZ_14400). Then: (2R,3S)-3-Isopropylmalate <=> 2-Isopropylmaleate + H2O (R04001, EC 4.2.1.33). Catalysed by 3-isopropylmalate/(R)-2-methylmalate dehydratase large subunit: leuC; 3-isopropylmalate/(R)-2-methylmalate dehydratase small subunit: leuD.
(3) (2R,3S)-3-Isopropylmalate => 4-Methyl-2-oxopentanoate. Reaction R04426 then R01652.

Lysine biosynthesis, DAP aminotransferase pathway, aspartate => lysine (module M00527, partly present)
(1) L-Aspartate <=> 4-Phospho-L-aspartate. ATP + L-Aspartate <=> ADP + 4-Phospho-L-aspartate (R00480, EC 2.7.2.4). Catalysed by aspartate kinase: ACFCLZ_18010.
(2) 4-Phospho-L-aspartate <=> L-Aspartate 4-semialdehyde. L-Aspartate 4-semialdehyde + Orthophosphate + NADP+ <=> 4-Phospho-L-aspartate + NADPH + H+ (R02291, EC 1.2.1.11). Catalysed by aspartate-semialdehyde dehydrogenase: ACFCLZ_11150.
(3) L-Aspartate 4-semialdehyde <=> (2S,4S)-4-Hydroxy-2,3,4,5-tetrahydrodipicolinate. L-Aspartate 4-semialdehyde + Pyruvate <=> (2S,4S)-4-Hydroxy-2,3,4,5-tetrahydrodipicolinate + H2O (R10147, EC 4.3.3.7). Catalysed by 4-hydroxy-tetrahydrodipicolinate synthase: dapA (ACFCLZ_01455).
(4) (2S,4S)-4-Hydroxy-2,3,4,5-tetrahydrodipicolinate <=> 2,3,4,5-Tetrahydrodipicolinate. 2,3,4,5-Tetrahydrodipicolinate + NAD+ + H2O <=> (2S,4S)-4-Hydroxy-2,3,4,5-tetrahydrodipicolinate + NADH + H+ (R04198, EC 1.17.1.8). Catalysed by 4-hydroxy-tetrahydrodipicolinate reductase: dapB (ACFCLZ_13715). Alternatively: 2,3,4,5-Tetrahydrodipicolinate + NADP+ + H2O <=> (2S,4S)-4-Hydroxy-2,3,4,5-tetrahydrodipicolinate + NADPH + H+ (R04199, EC 1.17.1.8). Catalysed by 4-hydroxy-tetrahydrodipicolinate reductase: dapB.
(5) 2,3,4,5-Tetrahydrodipicolinate <=> LL-2,6-Diaminoheptanedioate. Reaction R07613.
(6) LL-2,6-Diaminoheptanedioate <=> meso-2,6-Diaminoheptanedioate (R02735, EC 5.1.1.7). Catalysed by diaminopimelate epimerase: dapF (ACFCLZ_25500).
(7) meso-2,6-Diaminoheptanedioate <=> L-Lysine. meso-2,6-Diaminoheptanedioate <=> L-Lysine + CO2 (R00451, EC 4.1.1.20). Catalysed by diaminopimelate decarboxylase: ACFCLZ_05640.

Siroheme biosynthesis, glutamyl-tRNA => siroheme (module M00846, partly present)
(1) L-Glutamyl-tRNA(Glu) <=> (S)-4-Amino-5-oxopentanoate. Reaction R04109.
(2) (S)-4-Amino-5-oxopentanoate <=> 5-Aminolevulinate. Reaction R02272.
(3) 5-Aminolevulinate <=> Porphobilinogen. Reaction R00036 (hemB), as in step 4 of module M00121.
(4) Porphobilinogen <=> Hydroxymethylbilane. Reaction R00084 (hemC), as in step 5 of module M00121.
(5) Hydroxymethylbilane <=> Uroporphyrinogen III. Reaction R03165.
(6) Uroporphyrinogen III <=> Precorrin 2. 2 S-Adenosyl-L-methionine + Uroporphyrinogen III <=> 2 S-Adenosyl-L-homocysteine + Precorrin 2 (R03194, EC 2.1.1.107). Catalysed by uroporphyrin-III C-methyltransferase / precorrin-2 dehydrogenase / sirohydrochlorin ferrochelatase: cobA (ACFCLZ_08690).
(7) Precorrin 2 <=> Sirohydrochlorin. Precorrin 2 + NAD+ <=> Sirohydrochlorin + NADH + H+ (R03947, EC 1.3.1.76). Catalysed by uroporphyrin-III C-methyltransferase / precorrin-2 dehydrogenase / sirohydrochlorin ferrochelatase: cobA.
(8) Sirohydrochlorin <=> Siroheme. Siroheme + 2 H+ <=> Fe2+ + Sirohydrochlorin (R02864, EC 4.99.1.4). Catalysed by uroporphyrin-III C-methyltransferase / precorrin-2 dehydrogenase / sirohydrochlorin ferrochelatase: cobA.

Glyoxylate cycle (module M00012, partly present)
(1) Acetyl-CoA + Oxaloacetate <=> Citrate. Citrate + CoA <=> Acetyl-CoA + H2O + Oxaloacetate (R00351, EC 2.3.3.1). Catalysed by citrate synthase: ACFCLZ_17350.
(2) Citrate <=> cis-Aconitate. Citrate <=> cis-Aconitate + H2O (R01325, EC 4.2.1.3). Catalysed by aconitate hydratase A / 2-methylisocitrate dehydratase: acnA (ACFCLZ_13540).
(3) cis-Aconitate <=> Isocitrate. Isocitrate <=> cis-Aconitate + H2O (R01900, EC 4.2.1.3). Catalysed by aconitate hydratase A / 2-methylisocitrate dehydratase: acnA.
(4) Isocitrate <=> Glyoxylate. Reaction R00479.
(5) Acetyl-CoA + Glyoxylate <=> (S)-Malate. (S)-Malate + CoA <=> Acetyl-CoA + H2O + Glyoxylate (R00472, EC 2.3.3.9). Catalysed by malate synthase: aceB (ACFCLZ_31005).
(6) (S)-Malate <=> Oxaloacetate. Reaction R00342.

Pantothenate biosynthesis, valine/L-aspartate => pantothenate (module M00119, partly present)
(1) L-Valine <=> 3-Methyl-2-oxobutanoic acid. Reaction R01214 (ACFCLZ_14500, ACFCLZ_24605), as in step 5 of module M00019.
(2) 3-Methyl-2-oxobutanoic acid <=> 2-Dehydropantoate. 5,10-Methylenetetrahydrofolate + 3-Methyl-2-oxobutanoic acid + H2O <=> Tetrahydrofolate + 2-Dehydropantoate (R01226, EC 2.1.2.11). Catalysed by 3-methyl-2-oxobutanoate hydroxymethyltransferase: panB (ACFCLZ_11990).
(3) 2-Dehydropantoate <=> (R)-Pantoate. Reaction R02472.
(4) New starting compound: L-Aspartate <=> beta-Alanine. L-Aspartate <=> beta-Alanine + CO2 (R00489, EC 4.1.1.11). Catalysed by aspartate 1-decarboxylase: panD (ACFCLZ_21735).
(5) (R)-Pantoate + beta-Alanine <=> Pantothenate. ATP + (R)-Pantoate + beta-Alanine <=> AMP + Diphosphate + Pantothenate (R02473, EC 6.3.2.1). Catalysed by pantoate--beta-alanine ligase: panC (ACFCLZ_21740).

Threonine biosynthesis, aspartate => homoserine => threonine (module M00018, partly present)
(1) L-Aspartate <=> 4-Phospho-L-aspartate. Reaction R00480 (ACFCLZ_18010), as in step 1 of module M00527.
(2) 4-Phospho-L-aspartate <=> L-Aspartate 4-semialdehyde. Reaction R02291 (ACFCLZ_11150), as in step 2 of module M00527.
(3) L-Aspartate 4-semialdehyde <=> L-Homoserine. Reaction R01773 or R01775.
(4) L-Homoserine <=> O-Phospho-L-homoserine. ATP + L-Homoserine <=> ADP + O-Phospho-L-homoserine (R01771, EC 2.7.1.39). Catalysed by homoserine kinase: thrB (ACFCLZ_15065).
(5) O-Phospho-L-homoserine <=> L-Threonine. O-Phospho-L-homoserine + H2O <=> L-Threonine + Orthophosphate (R01466, EC 4.2.3.1). Catalysed by threonine synthase: thrC (ACFCLZ_15070), thrC (ACFCLZ_21210).

Trehalose biosynthesis, D-glucose-1P => trehalose (module M00565, partly present)
(1) D-Glucose 1-phosphate <=> ADP-glucose. Reaction R00948.
(2) ADP-glucose <=> Amylose. Reaction R02421.
(3) Amylose <=> Starch (R02110, EC 2.4.1.18). Catalysed by 1,4-alpha-glucan branching enzyme: glgB (ACFCLZ_14770).
(4) Starch <=> Maltodextrin. Starch + n H2O <=> (n+1) Maltodextrin (R11261, EC 3.2.1.68). Catalysed by isoamylase: glgX (ACFCLZ_10575), glgX (ACFCLZ_14730).
(5) Maltodextrin <=> 1-alpha-D-[(1->4)-alpha-D-Glucosyl](n-1)-alpha-D-glucopyranoside (R01824, EC 5.4.99.15). Catalysed by (1->4)-alpha-D-glucan 1-alpha-D-glucosylmutase: treY (ACFCLZ_10585).
(6) 1-alpha-D-[(1->4)-alpha-D-Glucosyl](n-1)-alpha-D-glucopyranoside <=> alpha,alpha-Trehalose. 1-alpha-D-[(1->4)-alpha-D-Glucosyl](n-1)-alpha-D-glucopyranoside + H2O <=> alpha,alpha-Trehalose + Maltodextrin (R11256, EC 3.2.1.141). Catalysed by maltooligosyltrehalose trehalohydrolase: treZ (ACFCLZ_10590).

Further reactions
Malonyl-CoA <=> 3,5,7,9,11,13,15-Heptaoxo-hexadecanoyl-[acp]. 8 Malonyl-CoA + Acyl-carrier protein <=> 3,5,7,9,11,13,15-Heptaoxo-hexadecanoyl-[acp] + 8 CO2 + 8 CoA (R09258, EC 2.3.1.-). Catalysed by minimal PKS acyl carrier protein: ACFCLZ_05790, ACFCLZ_25845.
3,5,7,9,11,13,15-Heptaoxo-hexadecanoyl-[acp] <=> 7,9,12-Octaketide intermediate 1 (R09259). Catalysed by minimal PKS acyl carrier protein: ACFCLZ_05790, ACFCLZ_25845.
Malonamoyl-[acyl-carrier protein] + Malonyl-CoA <=> 18-Carbamoyl-3,5,7,9,11,13,15,17-octaoxooctadecanoyl-[acp]. Malonamoyl-[acyl-carrier protein] + 8 Malonyl-CoA <=> 18-Carbamoyl-3,5,7,9,11,13,15,17-octaoxooctadecanoyl-[acp] + 8 CO2 + 8 CoA (R11516, EC 2.3.1.260). Catalysed by minimal PKS acyl carrier protein: ACFCLZ_05790, ACFCLZ_25845.
Malonyl-CoA <=> 3,5,7,9,11,13,15,17,19-Nonaoxo-eicosanoyl-[acp]. 10 Malonyl-CoA + Acyl-carrier protein <=> 3,5,7,9,11,13,15,17,19-Nonaoxo-eicosanoyl-[acp] + 10 CO2 + 10 CoA (R06643, EC 2.3.1.235, 2.3.1.-). Catalysed by minimal PKS acyl carrier protein: ACFCLZ_05790, ACFCLZ_25845.
(1R,10aS)-1,4,10,10a-Tetrahydrophenazine-1-carboxylate <=> (10aS)-10,10a-Dihydrophenazine-1-carboxylate. (1R,10aS)-1,4,10,10a-Tetrahydrophenazine-1-carboxylate + Oxygen <=> (10aS)-10,10a-Dihydrophenazine-1-carboxylate + Hydrogen peroxide (R11491, EC 1.10.3.16). Catalysed by dihydrophenazinedicarboxylate synthase: phzG (ACFCLZ_20460).
Glycine <=> L-Serine. 5,10-Methylenetetrahydrofolate + Glycine + H2O <=> Tetrahydrofolate + L-Serine (R00945, EC 2.1.2.1). Catalysed by glycine hydroxymethyltransferase: glyA (ACFCLZ_15025), ACFCLZ_31610.
Glycine <=> Ammonia. Glycine + Tetrahydrofolate + NAD+ <=> 5,10-Methylenetetrahydrofolate + Ammonia + CO2 + NADH + H+ (R01221, EC 1.4.1.27). Catalysed by glycine cleavage system P protein (glycine dehydrogenase): gcvP (ACFCLZ_32550); glycine cleavage system P protein (glycine dehydrogenase) subunit 1: gcvPA (ACFCLZ_05860); dihydrolipoyl dehydrogenase: lpdA (ACFCLZ_02920), lpdA (ACFCLZ_11680); glycine cleavage system T protein (aminomethyltransferase): gcvT (ACFCLZ_14675); glycine cleavage system H protein: gcvH (ACFCLZ_14680).
GTP <=> 2,5-Diamino-6-(5-phospho-D-ribosylamino)pyrimidin-4(3H)-one. GTP + 4 H2O <=> Formate + 2,5-Diamino-6-(5-phospho-D-ribosylamino)pyrimidin-4(3H)-one + 2 Orthophosphate (R00425, EC 3.5.4.25). Catalysed by GTP cyclohydrolase II: ribA (ACFCLZ_31440).
5-Amino-6-(1-D-ribitylamino)uracil + L-3,4-Dihydroxybutan-2-one 4-phosphate <=> 6,7-Dimethyl-8-(D-ribityl)lumazine. 5-Amino-6-(1-D-ribitylamino)uracil + L-3,4-Dihydroxybutan-2-one 4-phosphate <=> 6,7-Dimethyl-8-(D-ribityl)lumazine + 2 H2O + Orthophosphate (R04457, EC 2.5.1.78). Catalysed by 6,7-dimethyl-8-ribityllumazine synthase: ribH (ACFCLZ_06950).
4-Hydroxybenzoate + all-trans-Polyprenyl diphosphate <=> 4-Hydroxy-3-polyprenylbenzoate. all-trans-Polyprenyl diphosphate + 4-Hydroxybenzoate <=> 4-Hydroxy-3-polyprenylbenzoate + Diphosphate (R05000, EC 2.5.1.39). Catalysed by 4-hydroxybenzoate polyprenyltransferase: mqnP (ACFCLZ_22060).
Indoleglycerol phosphate <=> Indole. Indoleglycerol phosphate <=> Indole + D-Glyceraldehyde 3-phosphate (R02340, EC 4.2.1.20). Catalysed by tryptophan synthase alpha chain: trpA (ACFCLZ_11005); tryptophan synthase beta chain: trpB (ACFCLZ_11010).
L-Methionine <=> S-Adenosyl-L-methionine. Orthophosphate + Diphosphate + S-Adenosyl-L-methionine <=> ATP + L-Methionine + H2O (R00177, EC 2.5.1.6). Catalysed by S-adenosylmethionine synthetase: metK (ACFCLZ_08225).
2-Dehydro-3-deoxy-D-arabino-heptonate 7-phosphate <=> 3-Dehydroquinate. 2-Dehydro-3-deoxy-D-arabino-heptonate 7-phosphate <=> 3-Dehydroquinate + Orthophosphate (R03083, EC 4.2.3.4). Catalysed by 3-dehydroquinate synthase: aroB (ACFCLZ_08350).
3-Dehydroquinate <=> 3-Dehydroshikimate. 3-Dehydroquinate <=> 3-Dehydroshikimate + H2O (R03084, EC 4.2.1.10). Catalysed by 3-dehydroquinate dehydratase II: aroQ (ACFCLZ_08345).
Shikimate 3-phosphate <=> 5-O-(1-Carboxyvinyl)-3-phosphoshikimate. Phosphoenolpyruvate + Shikimate 3-phosphate <=> Orthophosphate + 5-O-(1-Carboxyvinyl)-3-phosphoshikimate (R03460, EC 2.5.1.19). Catalysed by 3-phosphoshikimate 1-carboxyvinyltransferase: aroA (ACFCLZ_03825), aroA (ACFCLZ_15650).
5-O-(1-Carboxyvinyl)-3-phosphoshikimate <=> Chorismate. 5-O-(1-Carboxyvinyl)-3-phosphoshikimate <=> Chorismate + Orthophosphate (R01714, EC 4.2.3.5). Catalysed by chorismate synthase: aroC (ACFCLZ_08360).
O-Demethyl-N-demethyl-staurosporine <=> 3'-Demethylstaurosporine (R11129). Catalysed by N-methyltransferase StaMA: ACFCLZ_12450.
Indoleglycerol phosphate <=> L-Tryptophan. L-Serine + Indoleglycerol phosphate <=> L-Tryptophan + D-Glyceraldehyde 3-phosphate + H2O (R02722, EC 4.2.1.20). Catalysed by tryptophan synthase alpha chain: trpA; tryptophan synthase beta chain: trpB.
Octaketide bicyclic intermediate <=> (S)-Chiral alcohol. Octaketide bicyclic intermediate + NADPH + H+ <=> (S)-Chiral alcohol + NADP+ (R09306, EC 1.1.1.-). Catalysed by ketoreductase RED1: ACFCLZ_05700.
(S)-Chiral alcohol <=> (S)-Hemiketal (R09307). Catalysed by ketoreductase RED1: ACFCLZ_05700.
(S)-Hemiketal <=> (S)-DNPA. (S)-Hemiketal <=> (S)-DNPA + H2O (R09308, EC 4.2.1.-). Catalysed by ketoreductase RED1: ACFCLZ_05700.
dTDP-glucose <=> dTDP-4-oxo-6-deoxy-D-glucose. dTDP-glucose <=> dTDP-4-oxo-6-deoxy-D-glucose + H2O (R06513, EC 4.2.1.46). Catalysed by dTDP-glucose 4,6-dehydratase: rfbB (ACFCLZ_10790), rfbB (ACFCLZ_22770).
Prephenate <=> Phenylpyruvate. Prephenate <=> Phenylpyruvate + H2O + CO2 (R01373, EC 4.2.1.51). Catalysed by prephenate dehydratase: pheA (ACFCLZ_19955).
dTDP-3-amino-3,6-dideoxy-D-glucose <=> dTDP-D-mycaminose. dTDP-3-amino-3,6-dideoxy-D-glucose + 2 S-Adenosyl-L-methionine <=> dTDP-D-mycaminose + 2 S-Adenosyl-L-homocysteine + 2 H+ (R06439, EC 2.1.1.235). Catalysed by dTDP-3-amino-3,6-dideoxy-alpha-D-glucopyranose N,N-dimethyltransferase: ACFCLZ_09505.
L-Arogenate <=> L-Phenylalanine. L-Arogenate <=> L-Phenylalanine + H2O + CO2 (R00691, EC 4.2.1.51). Catalysed by prephenate dehydratase: pheA.
